Transport, Inner Membrane in an organism or community that the file does not name (part 1 of 2)
Subsystem of SRR9206120.asm1 (Gibbons-Lab/2021_microbiome_course_data), a genome-scale metabolic model of an organism or community that the file does not name. It holds 223 reactions and 82 genes.
The model file names no subsystems; reactions are grouped by the subsystem or pathway that their identifiers have in BiGG, VMH, KEGG or MetaCyc, so a group may be only a fragment of its pathway.

1. 1,2 diacylglycerol transport via flipping (periplasm to cytoplasm, n-C12:0) (12DGR120tipp)
   1,2-Diacyl-sn-glycerol (didodecanoyl, n-C12:0) [periplasm] -> 1,2-Diacyl-sn-glycerol (didodecanoyl, n-C12:0) [cytosol]

2. 1,2 diacylglycerol transport via flipping (periplasm to cytoplasm, n-C14:0) (12DGR140tipp)
   1,2-Diacyl-sn-glycerol (ditetradecanoyl, n-C14:0) [periplasm] -> 1,2-Diacyl-sn-glycerol (ditetradecanoyl, n-C14:0) [cytosol]

3. 1,2 diacylglycerol transport via flipping (periplasm to cytoplasm, n-C14:1) (12DGR141tipp)
   1,2-Diacyl-sn-glycerol (ditetradec-7-enoyl, n-C14:1) [periplasm] -> 1,2-Diacyl-sn-glycerol (ditetradec-7-enoyl, n-C14:1) [cytosol]

4. 1,2 diacylglycerol transport via flipping (periplasm to cytoplasm, n-C16:0) (12DGR160tipp)
   1,2-Diacyl-sn-glycerol (dihexadecanoyl, n-C16:0) [periplasm] -> 1,2-Diacyl-sn-glycerol (dihexadecanoyl, n-C16:0) [cytosol]

5. 1,2 diacylglycerol transport via flipping (periplasm to cytoplasm, n-C16:1) (12DGR161tipp)
   1,2-Diacyl-sn-glycerol (dihexadec-9-enoyl, n-C16:1) [periplasm] -> 1,2-Diacyl-sn-glycerol (dihexadec-9-enoyl, n-C16:1) [cytosol]

6. 1,2 diacylglycerol transport via flipping (periplasm to cytoplasm, n-C18:0) (12DGR180tipp)
   1,2-Diacyl-sn-glycerol (dioctadecanoyl, n-C18:0) [periplasm] -> 1,2-Diacyl-sn-glycerol (dioctadecanoyl, n-C18:0) [cytosol]

7. 1,2 diacylglycerol transport via flipping (periplasm to cytoplasm, n-C18:1) (12DGR181tipp)
   1,2-Diacyl-sn-glycerol (dioctadec-11-enoyl, n-C18:1) [periplasm] -> 1,2-Diacyl-sn-glycerol (dioctadec-11-enoyl, n-C18:1) [cytosol]

8. (R)-Propane-1,2-diol facilitated transport (periplasm) (12PPDRtpp)
   (R)-Propane-1,2-diol [periplasm] <-> (R)-Propane-1,2-diol [cytosol]
   Genes: k141_79_166

9. (S)-Propane-1,2-diol facilitated transport (periplasm) (12PPDStpp)
   (S)-Propane-1,2-diol [periplasm] <-> (S)-Propane-1,2-diol [cytosol]
   Genes: k141_79_166

10. 1,4-alpha-D-glucan transport via ABC system (periplasm) (14GLUCANabcpp)
   1,4-alpha-D-glucan [periplasm] + ATP [cytosol] + H2O [cytosol] -> 1,4-alpha-D-glucan [cytosol] + ADP [cytosol] + H+ [cytosol] + Phosphate [cytosol]
   Genes: k141_63_11 or k141_64_15

11. 2 5 diketo D gluconate transport via proton symport  reversible  periplasm (25DKGLCNt2rpp)
   2,5-diketo-D-gluconate [periplasm] + H+ [periplasm] -> 2,5-diketo-D-gluconate [cytosol] + H+ [cytosol]

12. 2-Acyl-sn-glycero-3-phosphoethanolamine (n-C12:0) transporter via facilitated diffusion (periplasm) (2AGPE120tipp)
   2-Acyl-sn-glycero-3-phosphoethanolamine (n-C12:0) [periplasm] -> 2-Acyl-sn-glycero-3-phosphoethanolamine (n-C12:0) [cytosol]

13. 2-Acyl-sn-glycero-3-phosphoethanolamine (n-C14:0) transporter via facilitated diffusion (periplasm) (2AGPE140tipp)
   2-Acyl-sn-glycero-3-phosphoethanolamine (n-C14:0) [periplasm] -> 2-Acyl-sn-glycero-3-phosphoethanolamine (n-C14:0) [cytosol]

14. 2-Acyl-sn-glycero-3-phosphoethanolamine (n-C14:1) transporter via facilitated diffusion (periplasm) (2AGPE141tipp)
   2-Acyl-sn-glycero-3-phosphoethanolamine (n-C14:1) [periplasm] -> 2-Acyl-sn-glycero-3-phosphoethanolamine (n-C14:1) [cytosol]

15. 2-Acyl-sn-glycero-3-phosphoethanolamine (n-C16:0) transporter via facilitated diffusion (periplasm) (2AGPE160tipp)
   2-Acyl-sn-glycero-3-phosphoethanolamine (n-C16:0) [periplasm] -> 2-Acyl-sn-glycero-3-phosphoethanolamine (n-C16:0) [cytosol]

16. 2-Acyl-sn-glycero-3-phosphoethanolamine (n-C16:1) transporter via facilitated diffusion (periplasm) (2AGPE161tipp)
   2-Acyl-sn-glycero-3-phosphoethanolamine (n-C16:1) [periplasm] -> 2-Acyl-sn-glycero-3-phosphoethanolamine (n-C16:1) [cytosol]

17. 2-Acyl-sn-glycero-3-phosphoethanolamine (n-C18:0) transporter via facilitated diffusion (periplasm) (2AGPE180tipp)
   2-Acyl-sn-glycero-3-phosphoethanolamine (n-C18:0) [periplasm] -> 2-Acyl-sn-glycero-3-phosphoethanolamine (n-C18:0) [cytosol]

18. 2-Acyl-sn-glycero-3-phosphoethanolamine (n-C18:1) transporter via facilitated diffusion (periplasm) (2AGPE181tipp)
   2-Acyl-sn-glycero-3-phosphoethanolamine (n-C18:1) [periplasm] -> 2-Acyl-sn-glycero-3-phosphoethanolamine (n-C18:1) [cytosol]

19. 2-Acyl-sn-glycero-3-phosphoglycerol (n-C12:0) transporter via facilitated diffusion (periplasm) (2AGPG120tipp)
   2-Acyl-sn-glycero-3-phosphoglycerol (n-C12:0) [periplasm] -> 2-Acyl-sn-glycero-3-phosphoglycerol (n-C12:0) [cytosol]

20. 2-Acyl-sn-glycero-3-phosphoglycerol (n-C14:1) transporter via facilitated diffusion (periplasm) (2AGPG141tipp)
   2-Acyl-sn-glycero-3-phosphoglycerol (n-C14:1) [periplasm] -> 2-Acyl-sn-glycero-3-phosphoglycerol (n-C14:1) [cytosol]

21. 2-Acyl-sn-glycero-3-phosphoglycerol (n-C16:1) transporter via facilitated diffusion (periplasm) (2AGPG161tipp)
   2-Acyl-sn-glycero-3-phosphoglycerol (n-C16:1) [periplasm] -> 2-Acyl-sn-glycero-3-phosphoglycerol (n-C16:1) [cytosol]

22. 2-Acyl-sn-glycero-3-phosphoglycerol (n-C18:1) transporter via facilitated diffusion (periplasm) (2AGPG181tipp)
   2-Acyl-sn-glycero-3-phosphoglycerol (n-C18:1) [periplasm] -> 2-Acyl-sn-glycero-3-phosphoglycerol (n-C18:1) [cytosol]

23. 2 ketogluconate transporter (2DHGLCNkt_tpp)
   2-Dehydro-D-gluconate [periplasm] + H+ [periplasm] -> 2-Dehydro-D-gluconate [cytosol] + H+ [cytosol]

24. 4 Oxopentanoate transport via Na symport (4OXPTNtpp)
   4 Oxopentanoate [periplasm] + Sodium [periplasm] -> 4 Oxopentanoate [cytosol] + Sodium [cytosol]

25. N-Acetyl-D-glucosamine transport via PEP:Pyr PTS  (periplasm) (ACGAptspp)
   N-Acetyl-D-glucosamine [periplasm] + Phosphoenolpyruvate [cytosol] -> N-Acetyl-D-glucosamine 6-phosphate [cytosol] + Pyruvate [cytosol]
   Genes: k141_99_42

26. Adenine transport via proton symport (reversible) (periplasm) (ADEt2rpp)
   Adenine [periplasm] + H+ [periplasm] -> Adenine [cytosol] + H+ [cytosol]
   Genes: k141_7_91

27. Adenosine transport in via proton symport (periplasm) (ADNt2pp)
   Adenosine [periplasm] + H+ [periplasm] -> Adenosine [cytosol] + H+ [cytosol]
   Genes: k141_50_129

28. D-alanyl-D-alanine (DalaDala) transport via ABC system (periplasm) (ALAALAabcpp)
   D-Alanyl-D-alanine [periplasm] + ATP [cytosol] + H2O [cytosol] -> ADP [cytosol] + D-Alanyl-D-alanine [cytosol] + H+ [cytosol] + Phosphate [cytosol]
   Genes: k141_41_67

29. L-alanine transport via ABC system (periplasm) (ALAabcpp)
   L-Alanine [periplasm] + ATP [cytosol] + H2O [cytosol] -> ADP [cytosol] + L-Alanine [cytosol] + H+ [cytosol] + Phosphate [cytosol]
   Genes: k141_47_6 or k141_96_34 or (k141_47_6 and k141_55_46)

30. L-alanine transport in via proton symport (periplasm) (ALAt2pp)
   L-Alanine [periplasm] + H+ [periplasm] -> L-Alanine [cytosol] + H+ [cytosol]
   Genes: k141_50_75

31. L-alanine transport in via sodium symport (periplasm) (ALAt4pp)
   L-Alanine [periplasm] + Sodium [periplasm] -> L-Alanine [cytosol] + Sodium [cytosol]
   Genes: k141_7_88

32. D-allose transport via ABC system (periplasm) (ALLabcpp)
   D-Allose [periplasm] + ATP [cytosol] + H2O [cytosol] -> ADP [cytosol] + D-Allose [cytosol] + H+ [cytosol] + Phosphate [cytosol]
   Genes: k141_55_46

33. Ampicilin transport  periplasm (APCtpp)
   Ampicillin [periplasm] -> Ampicillin [cytosol]

34. L-arginine transport via ABC system (periplasm) (ARGabcpp), EC 3.6.3.21
   L-Arginine [periplasm] + ATP [cytosol] + H2O [cytosol] -> ADP [cytosol] + L-Arginine [cytosol] + H+ [cytosol] + Phosphate [cytosol]
   Genes: k141_14_14 or k141_33_8 or k141_63_24

35. Arsenite transporter via sodium antiport (periplasm) (ASO3t4pp)
   Arsenite [cytosol] + Sodium [periplasm] -> Arsenite [periplasm] + Sodium [cytosol]
   Genes: k141_46_80

36. L-aspartate transport via ABC system (periplasm) (ASPabcpp), EC 3.6.3.21
   L-Aspartate [periplasm] + ATP [cytosol] + H2O [cytosol] -> ADP [cytosol] + L-Aspartate [cytosol] + H+ [cytosol] + Phosphate [cytosol]
   Genes: k141_33_8 or k141_47_8 or k141_63_116

37. L-aspartate uptake via facillitated diffusion (ASPtpp)
   L-Aspartate [periplasm] <-> L-Aspartate [cytosol]
   Genes: k141_108_22

38. Succinate:aspartate antiporter (periplasm) (SUCASPtpp)
   L-Aspartate [periplasm] + Succinate [cytosol] <-> L-Aspartate [cytosol] + Succinate [periplasm]
   Genes: k141_48_7

39. Succinate transport via diffusion in (periplasm) (SUCCt1pp)
   Succinate [periplasm] <-> Succinate [cytosol]
   Genes: k141_108_22

40. Succinate:fumarate antiporter (periplasm) (SUCFUMtpp)
   Fumarate [periplasm] + Succinate [cytosol] <-> Fumarate [cytosol] + Succinate [periplasm]
   Genes: k141_48_7

41. Fumarate transport via diffusion in (periplasm) (FUMt1pp)
   Fumarate [periplasm] <-> Fumarate [cytosol]
   Genes: k141_108_22

42. Succintate transport via proton symport (3 H) (periplasm) (SUCCt2_3pp)
   3 H+ [periplasm] + Succinate [periplasm] -> 3 H+ [cytosol] + Succinate [cytosol]
   Genes: k141_48_7

43. Succinate:malate antiporter (periplasm) (SUCMALtpp)
   L-Malate [periplasm] + Succinate [cytosol] <-> L-Malate [cytosol] + Succinate [periplasm]
   Genes: k141_48_7

44. Succinate:D-tartrate antiporter (periplasm) (SUCTARTtpp)
   Succinate [cytosol] + D-tartrate [periplasm] <-> Succinate [periplasm] + D-tartrate [cytosol]
   Genes: k141_48_7

45. D Tartrate facilitated transport periplasm (TARTRDtpp)
   D-tartrate [periplasm] <-> D-tartrate [cytosol]
   Genes: k141_55_70

46. L-asparate transport via proton symport (3 H) (periplasm) (ASPt2_3pp)
   L-Aspartate [periplasm] + 3 H+ [periplasm] -> L-Aspartate [cytosol] + 3 H+ [cytosol]
   Genes: k141_48_7

47. L-aspartate transport in via proton symport (periplasm) (ASPt2pp)
   L-Aspartate [periplasm] + H+ [periplasm] -> L-Aspartate [cytosol] + H+ [cytosol]
   Genes: k141_96_51

48. Bicarbonate transport via ABC system (periplasm) (BCT1_syn)
   ATP [cytosol] + H2O [cytosol] + Bicarbonate [periplasm] -> ADP [cytosol] + H+ [cytosol] + Bicarbonate [cytosol] + Phosphate [cytosol]
   Genes: k141_41_67 and k141_88_38

49. Calcium transport via ABC system (periplasm) (CA2abcpp), EC 3.6.3.8
   ATP [cytosol] + Calcium [periplasm] + H2O [cytosol] -> ADP [cytosol] + Calcium [cytosol] + H+ [cytosol] + Phosphate [cytosol]
   Genes: k141_113_26 or k141_41_153

50. L-Cysteinylglycine (Cys-Gly) transport via ABC system (periplasm) (CGLYabcpp)
   ATP [cytosol] + Cys Gly [periplasm] + H2O [cytosol] -> ADP [cytosol] + Cys Gly [cytosol] + H+ [cytosol] + Phosphate [cytosol]
   Genes: k141_41_67

51. Choline transport via ABC system (periplasm) (CHLabcpp)
   ATP [cytosol] + Choline [periplasm] + H2O [cytosol] -> ADP [cytosol] + Choline [cytosol] + H+ [cytosol] + Phosphate [cytosol]
   Genes: k141_116_5 or (k141_116_5 and k141_116_6)

52. Chloramphenicol transport via diffusion  periplasm to cytosol (CMt2ppi)
   Chloramphenicol [periplasm] -> Chloramphenicol [cytosol]

53. CO2 transporter via diffusion (periplasm) (CO2tpp)
   CO2 [periplasm] <-> CO2 [cytosol]
   Genes: none (spontaneous)

54. L-carnitine transport via ABC system (periplasm) (CRNabcpp)
   ATP [cytosol] + L-Carnitine [periplasm] + H2O [cytosol] -> ADP [cytosol] + L-Carnitine [cytosol] + H+ [cytosol] + Phosphate [cytosol]
   Genes: k141_116_5 or (k141_116_5 and k141_116_6) or (k141_116_5 and k141_116_6 and k141_116_7)

55. Crotonobetaine transport via ABC system (periplasm) (CTBTabcpp)
   ATP [cytosol] + Crotonobetaine [periplasm] + H2O [cytosol] -> ADP [cytosol] + Crotonobetaine [cytosol] + H+ [cytosol] + Phosphate [cytosol]
   Genes: (k141_116_5 and k141_116_6) or (k141_116_5 and k141_116_6 and k141_116_7)

56. Cronobetaine outward transport (H+ antiport) (CTBTt2rpp)
   Crotonobetaine [periplasm] + H+ [periplasm] <-> Crotonobetaine [cytosol] + H+ [cytosol]

57. Copper transport via ABC system (periplasm) (CUabcpp), EC 3.6.3.4
   ATP [cytosol] + Copper [periplasm] + H2O [cytosol] -> ADP [cytosol] + Copper [cytosol] + H+ [cytosol] + Phosphate [cytosol]
   Genes: k141_49_20 or k141_72_10

58. Cytidine transport in via proton symport (periplasm) (CYTDt2pp)
   Cytidine [periplasm] + H+ [periplasm] -> Cytidine [cytosol] + H+ [cytosol]
   Genes: k141_50_129

59. Co transport via diffusion (periplasm to cytosol) (Cotpp)
   Carbon monoxide [periplasm] <-> Carbon monoxide [cytosol]
   Genes: none (spontaneous)

60. Deoxyadenosine transport in via proton symport (periplasm) (DADNt2pp)
   Deoxyadenosine [periplasm] + H+ [periplasm] -> Deoxyadenosine [cytosol] + H+ [cytosol]
   Genes: k141_50_129

61. D-alanine transport via ABC peptide transporter (DALAabcpp)
   D-Alanine [periplasm] + ATP [cytosol] + H2O [cytosol] -> ADP [cytosol] + D-Alanine [cytosol] + H+ [cytosol] + Phosphate [cytosol]

62. Deoxycytidine transport in via proton symport (periplasm) (DCYTt2pp)
   Deoxycytidine [periplasm] + H+ [periplasm] -> Deoxycytidine [cytosol] + H+ [cytosol]
   Genes: k141_50_129

63. Deoxyguanosine transport in via proton symport (periplasm) (DGSNt2pp)
   Deoxyguanosine [periplasm] + H+ [periplasm] -> Deoxyguanosine [cytosol] + H+ [cytosol]
   Genes: k141_50_129

64. Deoxyinosine transport in via proton symport (periplasm) (DINSt2pp)
   Deoxyinosine [periplasm] + H+ [periplasm] -> Deoxyinosine [cytosol] + H+ [cytosol]
   Genes: k141_50_129

65. Deoxy D ribose transport via proton symport periplasm (DRIBtpp)
   Deoxyribose [periplasm] + H+ [periplasm] -> Deoxyribose [cytosol] + H+ [cytosol]
   Genes: k141_38_10

66. Deoxyuridine transport in via proton symport (periplasm) (DURIt2pp)
   Deoxyuridine [periplasm] + H+ [periplasm] -> Deoxyuridine [cytosol] + H+ [cytosol]
   Genes: k141_50_129

67. 1-deoxy-d-xyluose transport (DXYLUDtpp)
   1-deoxy-D-xylulose [periplasm] + H+ [periplasm] -> 1-deoxy-D-xylulose [cytosol] + H+ [cytosol]

68. D-lactate transport via proton symport (periplasm) (D_LACt2pp)
   H+ [periplasm] + D-Lactate [periplasm] -> H+ [cytosol] + D-Lactate [cytosol]
   Genes: k141_63_38

69. Fatty-acid--CoA ligase (pentanoate / valerate transport via vectoral Co-A coupling) (FACOAL50t2pp)
   ATP [cytosol] + CoA [cytosol] + H+ [periplasm] + Pentanoate [periplasm] -> AMP [cytosol] + H+ [cytosol] + Diphosphate [cytosol] + Pentanoyl-CoA [cytosol]
   Genes: k141_7_41 or k141_94_22

70. Formaldehyde transport via diffusion (periplasm) (FALDtpp)
   Formaldehyde [periplasm] <-> Formaldehyde [cytosol]
   Genes: none (spontaneous)

71. Iron (III) transport via ABC system (GTP) (periplasm) (FE3Gabcpp)
   Iron (Fe3+) [periplasm] + GTP [cytosol] + H2O [cytosol] -> Iron (Fe3+) [cytosol] + GDP [cytosol] + H+ [cytosol] + Phosphate [cytosol]
   Genes: k141_10_125

72. Enterochelin transport2 via ABC system periplasm (FEENTER2tpp)
   ATP [cytosol] + Enterochelin [cytosol] + H2O [cytosol] -> ADP [cytosol] + Enterochelin [periplasm] + H+ [cytosol] + Phosphate [cytosol]
   Genes: k141_87_32

73. Fructose transport via PEP:Pyr PTS (f6p generating) (periplasm) (FRUpts2pp)
   D-Fructose [periplasm] + Phosphoenolpyruvate [cytosol] -> D-Fructose 6-phosphate [cytosol] + Pyruvate [cytosol]
   Genes: k141_99_42

74. D-fructose transport via PEP:Pyr PTS (periplasm) (FRUptspp)
   D-Fructose [periplasm] + Phosphoenolpyruvate [cytosol] -> D-Fructose 1-phosphate [cytosol] + Pyruvate [cytosol]
   Genes: k141_99_42

75. L-fucose transport via proton symport (periplasm) (FUCtpp)
   L-Fucose [periplasm] + H+ [periplasm] -> L-Fucose [cytosol] + H+ [cytosol]
   Genes: k141_73_60

76. Fumarate transport via proton symport (3 H) (periplasm) (FUMt2_3pp)
   Fumarate [periplasm] + 3 H+ [periplasm] -> Fumarate [cytosol] + 3 H+ [cytosol]
   Genes: k141_48_7

77. Sn-glycerol-3-phosphoglycerol transport via ABC system (periplasm) (G3PGabcpp)
   ATP [cytosol] + Glycerophosphoglycerol [periplasm] + H2O [cytosol] -> ADP [cytosol] + Glycerophosphoglycerol [cytosol] + H+ [cytosol] + Phosphate [cytosol]

78. D-galactarte transport via proton symport, reversible (periplasm) (GALCTt2rpp)
   D-Galactarate [periplasm] + H+ [periplasm] -> D-Galactarate [cytosol] + H+ [cytosol]
   Genes: k141_79_156 or k141_79_68

79. D-galactose transport via ABC system (periplasm) (GALabcpp), EC 3.6.3.17
   ATP [cytosol] + D-Galactose [periplasm] + H2O [cytosol] -> ADP [cytosol] + D-Galactose [cytosol] + H+ [cytosol] + Phosphate [cytosol]
   Genes: k141_55_46

80. D-galactose transport in via proton symport (periplasm) (GALt2pp)
   D-Galactose [periplasm] + H+ [periplasm] -> D-Galactose [cytosol] + H+ [cytosol]
   Genes: k141_50_65 or k141_73_71

81. D-glucuronate transport via proton symport, reversible (periplasm) (GLCURt2rpp)
   D-Glucuronate [periplasm] + H+ [periplasm] -> D-Glucuronate [cytosol] + H+ [cytosol]
   Genes: k141_84_36

82. D-glucose transport via PEP:Pyr PTS (periplasm) (GLCptspp)
   D-Glucose [periplasm] + Phosphoenolpyruvate [cytosol] -> D-Glucose 6-phosphate [cytosol] + Pyruvate [cytosol]
   Genes: k141_99_42

83. D-glucose transport in via proton symport (periplasm) (GLCt2pp)
   D-Glucose [periplasm] + H+ [periplasm] -> D-Glucose [cytosol] + H+ [cytosol]
   Genes: k141_46_89 or k141_50_65 or k141_73_71

84. L-glutamine transport via ABC system (periplasm) (GLNabcpp), EC 3.6.3.21
   ATP [cytosol] + L-Glutamine [periplasm] + H2O [cytosol] -> ADP [cytosol] + L-Glutamine [cytosol] + H+ [cytosol] + Phosphate [cytosol]
   Genes: k141_73_38

85. 4-aminobutyrate/glutamate antiport (periplasm) (GLUABUTt7pp)
   4-Aminobutanoate [cytosol] + L-Glutamate [periplasm] <-> 4-Aminobutanoate [periplasm] + L-Glutamate [cytosol]
   Genes: k141_19_18

86. L-glutamate transport via ABC system (periplasm) (GLUabcpp), EC 3.6.3.21
   ATP [cytosol] + L-Glutamate [periplasm] + H2O [cytosol] -> ADP [cytosol] + L-Glutamate [cytosol] + H+ [cytosol] + Phosphate [cytosol]
   Genes: k141_33_8 or k141_47_8 or k141_63_116

87. L-glutamate transport via proton symport, reversible (periplasm) (GLUt2rpp)
   L-Glutamate [periplasm] + H+ [periplasm] -> L-Glutamate [cytosol] + H+ [cytosol]
   Genes: k141_96_51

88. Glyceraldehyde facilitated diffusion (periplasm) (GLYALDtpp)
   D-Glyceraldehyde [periplasm] <-> D-Glyceraldehyde [cytosol]
   Genes: k141_79_166

89. Glycolate transport via proton symport, reversible (periplasm) (GLYCLTt2rpp)
   Glycolate [periplasm] + H+ [periplasm] -> Glycolate [cytosol] + H+ [cytosol]
   Genes: k141_63_38

90. Glycerol transport via channel (periplasm) (GLYCtpp)
   Glycerol [cytosol] <-> Glycerol [periplasm]
   Genes: k141_79_166 (can also be spontaneous)

91. Guanosine transport in via proton symport (periplasm) (GSNt2pp)
   Guanosine [periplasm] + H+ [periplasm] -> Guanosine [cytosol] + H+ [cytosol]
   Genes: k141_50_129

92. Guanine transport in via proton symport (periplasm) (GUAt2pp)
   Guanine [periplasm] + H+ [periplasm] -> Guanine [cytosol] + H+ [cytosol]
   Genes: k141_7_91

93. Guanine transport via diffusion (periplasm) (GUAtpp)
   Guanine [periplasm] <-> Guanine [cytosol]
   Genes: k141_7_91

94. H2O transport via diffusion (periplasm) (H2Otpp)
   H2O [periplasm] <-> H2O [cytosol]
   Genes: k141_79_166 (can also be spontaneous)

95. Hydrogen transport diffusion (periplasm) (H2tpp)
   Hydrogen [periplasm] <-> Hydrogen [cytosol]
   Genes: (k141_79_140 and k141_79_142) (can also be spontaneous)

96. Mercury  Hg2  transport via diffusion  periplasm to cytoplasm (HG2tppi)
   Mercury charged 2 [periplasm] -> Mercury charged 2 [cytosol]

97. L-histidine transport via ABC system (periplasm) (HISabcpp), EC 3.6.3.21
   ATP [cytosol] + H2O [cytosol] + L-Histidine [periplasm] -> ADP [cytosol] + H+ [cytosol] + L-Histidine [cytosol] + Phosphate [cytosol]
   Genes: k141_33_8 or k141_96_34

98. L-isoleucine transport via ABC system (periplasm) (ILEabcpp)
   ATP [cytosol] + H2O [cytosol] + L-Isoleucine [periplasm] -> ADP [cytosol] + H+ [cytosol] + L-Isoleucine [cytosol] + Phosphate [cytosol]
   Genes: k141_33_8 or k141_47_6 or (k141_47_6 and k141_55_46) or (k141_47_6 and k141_96_34)

99. Indole transport via proton symport, irreversible (periplasm) (INDOLEt2pp)
   H+ [periplasm] + Indole [periplasm] -> H+ [cytosol] + Indole [cytosol]
   Genes: k141_87_80 or (k141_14_23 and k141_87_80)

100. Inosine transport in via proton symport (periplasm) (INSt2pp)
   H+ [periplasm] + Inosine [periplasm] -> H+ [cytosol] + Inosine [cytosol]
   Genes: k141_50_129

101. L-alanyl-D-glutamate transport in via proton symport (periplasm) (LALADGLUtpp)
   L-alanine-D-glutamate [periplasm] + H+ [periplasm] -> L-alanine-D-glutamate [cytosol] + H+ [cytosol]
   Genes: k141_50_75

102. L-alanyl-L-glutamate transport in via proton symport (periplasm) (LALALGLUtpp)
   L-alanine-L-glutamate [periplasm] + H+ [periplasm] -> L-alanine-L-glutamate [cytosol] + H+ [cytosol]
   Genes: k141_50_75

103. Lactose transport via proton aniport (periplasm) (LCTSt3ipp)
   H+ [periplasm] + Lactose [cytosol] -> H+ [cytosol] + Lactose [periplasm]
   Genes: k141_121_28

104. L-leucine transport via ABC system (periplasm) (LEUabcpp)
   ATP [cytosol] + H2O [cytosol] + L-Leucine [periplasm] -> ADP [cytosol] + H+ [cytosol] + L-Leucine [cytosol] + Phosphate [cytosol]
   Genes: k141_33_8 or k141_47_6 or k141_96_34 or (k141_47_6 and k141_55_46) or (k141_47_6 and k141_96_34)

105. L-Lyxose transport via proton symport (periplasm) (LYXt2pp)
   H+ [periplasm] + L-Lyxose [periplasm] -> H+ [cytosol] + L-Lyxose [cytosol]
   Genes: k141_7_30

106. L-lactate reversible transport via proton symport (periplasm) (L_LACt2rpp)
   H+ [periplasm] + L-Lactate [periplasm] -> H+ [cytosol] + L-Lactate [cytosol]
   Genes: k141_63_38

107. Maltohexaose transport via ABC system (periplasm) (MALTHXabcpp)
   ATP [cytosol] + H2O [cytosol] + Maltohexaose [periplasm] -> ADP [cytosol] + H+ [cytosol] + Maltohexaose [cytosol] + Phosphate [cytosol]
   Genes: k141_63_11 or k141_64_15

108. Maltose transport via ABC system (periplasm) (MALTabcpp), EC 3.6.3.19
   ATP [cytosol] + H2O [cytosol] + Maltose [periplasm] -> ADP [cytosol] + H+ [cytosol] + Maltose [cytosol] + Phosphate [cytosol]
   Genes: k141_63_11 or k141_64_15

109. Maltose transport via PEP:Pyr PTS (periplasm) (MALTptspp)
   Maltose [periplasm] + Phosphoenolpyruvate [cytosol] -> Maltose 6'-phosphate [cytosol] + Pyruvate [cytosol]
   Genes: k141_99_42

110. Malate transport via proton symport (3 H) (periplasm) (MALt2_3pp)
   3 H+ [periplasm] + L-Malate [periplasm] -> 3 H+ [cytosol] + L-Malate [cytosol]
   Genes: k141_48_7

111. D-mannose transport via PEP:Pyr PTS (periplasm) (MANptspp)
   D-Mannose [periplasm] + Phosphoenolpyruvate [cytosol] -> D-Mannose 6-phosphate [cytosol] + Pyruvate [cytosol]
   Genes: k141_99_42

112. Methanol reversible transport via diffusion (periplasm) (MEOHtrpp)
   Methanol [periplasm] <-> Methanol [cytosol]
   Genes: none (spontaneous)

113. L-methionine transport via ABC system (periplasm) (METabcpp)
   ATP [cytosol] + H2O [cytosol] + L-Methionine [periplasm] -> ADP [cytosol] + H+ [cytosol] + L-Methionine [cytosol] + Phosphate [cytosol]
   Genes: k141_107_113 or k141_33_8 or (k141_107_113 and k141_9_4) or (k141_107_113 and k141_9_5)

114. Magnesium transport in via proton symport (periplasm) (MGt2pp)
   H+ [periplasm] + Magnesium [periplasm] -> H+ [cytosol] + Magnesium [cytosol]
   Genes: k141_51_13

115. Passive diffusion (M_XYLtpp)
   M-Xylene [periplasm] <-> M-Xylene [cytosol]

116. Nitrogen exchange, diffusion (periplasm) (N2trpp)
   Nitrogen [periplasm] <-> Nitrogen [cytosol]

117. Ammonia transport out via proton antiport (NH4t3pp)
   H+ [periplasm] + Ammonium [cytosol] -> H+ [cytosol] + Ammonium [periplasm]
   Genes: k141_107_122

118. Nitrate transport via ABC system (periplasm) (NO3abcpp), EC 3.6.3.26
   ATP [cytosol] + H2O [cytosol] + Nitrate [periplasm] -> ADP [cytosol] + H+ [cytosol] + Nitrate [cytosol] + Phosphate [cytosol]
   Genes: k141_41_67

119. Nitrate transport in via proton symport (periplasm) (NO3t2pp)
   H+ [periplasm] + Nitrate [periplasm] -> H+ [cytosol] + Nitrate [cytosol]
   Genes: k141_84_36

120. Ornithine transport via ABC system (periplasm) (ORNabcpp), EC 3.6.3.21
   ATP [cytosol] + H2O [cytosol] + Ornithine [periplasm] -> ADP [cytosol] + H+ [cytosol] + Ornithine [cytosol] + Phosphate [cytosol]
   Genes: k141_87_11

121. Phosphatidate transport via ABC system (n-C12:0, periplasm) (PA120abcpp)
   ATP [cytosol] + H2O [cytosol] + 1,2-didodecanoyl-sn-glycerol 3-phosphate [cytosol] -> ADP [cytosol] + H+ [cytosol] + 1,2-didodecanoyl-sn-glycerol 3-phosphate [periplasm] + Phosphate [cytosol]
   Genes: k141_87_32

122. Phosphatidate transport via ABC system (n-C14:0, periplasm) (PA140abcpp)
   ATP [cytosol] + H2O [cytosol] + 1,2-ditetradecanoyl-sn-glycerol 3-phosphate [cytosol] -> ADP [cytosol] + H+ [cytosol] + 1,2-ditetradecanoyl-sn-glycerol 3-phosphate [periplasm] + Phosphate [cytosol]
   Genes: k141_87_32